L-Cysteine Degradation (SMP0512722)

Organism: Helicobacter pylori G27
Category: Metabolite Pathway / Metabolic
Propagated by homology from SMP0002122

Summary:
The degradation of cysteine starts with L-cysteine reacting with l-cysteine desulfhydrase resulting in the release of a hydrogen sulfide, a hydrogen ion and a a 2-aminoprop-2-enoate. The latter compound in turn reacts spontaneously to form a 2-iminopropanoate. This compound in turn reacts spontaneously with water and a hydrogen ion resulting in the release of ammonium and pyruvate.